One subsystem of metabolic-reactions (AgileBioFoundry/synelcyc), a genome-scale metabolic model of an organism or community that the file does not name: 4 reactions.
The model file names no subsystems; reactions are grouped by the subsystem or pathway that their identifiers have in BiGG, VMH, KEGG or MetaCyc, so a group may be only a fragment of its pathway.

- preQ0 + 2 NADPH + 3 H+ => preQ1 + 2 NADP+ in the CCO-CYTOSOL. queuine:NADP+ oxidoreductase (EC 1.7.1.13), no gene assigned. Rhea 13411; KEGG R07605.
- a guanine34 in tRNA + preQ1 => a 7-aminomethyl-7-deazaguanosine34 in tRNA + guanine in the CCO-CYTOSOL. Q-insertase (EC 2.4.2.29), no gene assigned. Rhea 24105; KEGG R10209.
- S-adenosyl-L-methionine + a 7-aminomethyl-7-deazaguanosine34 in tRNA => an epoxyqueuosine34 in tRNA + adenine + L-methionine + H+ in the CCO-CYTOSOL. S-adenosylmethionine:tRNA ribosyltransferase-isomerase (EC 2.4.99.17), no gene assigned. Rhea 32156.
- an epoxyqueuosine34 in tRNA + a reduced unknown electron carrier => a queuosine34 in tRNA + an oxidized unknown electron carrier + H2O in the CCO-CYTOSOL. RXN-12104 (EC 1.17.99.6), no gene assigned.

Subsystem: queuosine biosynthesis